Carbon fixation in photosynthetic organisms in Xylanimonas cellulosilytica DSM 15894
Subsystem of KBase model GCF_000024965.1, a genome-scale metabolic model of Xylanimonas cellulosilytica DSM 15894. It holds 3 reactions and 3 genes.
The model file names no subsystems; reactions are grouped by the subsystem or pathway that their identifiers have in BiGG, VMH, KEGG or MetaCyc, so a group may be only a fragment of its pathway.

1. Sedoheptulose 1,7-bisphosphate D-glyceraldehyde-3-phosphate-lyase (rxn01334_c0), EC 4.1.2.-, 4.1.2.13
   Sedoheptulose 1,7-bisphosphate ⇌ Glycerone-phosphate + D-Erythrose4-phosphate  (cytosol)
   Genes: XCEL_RS15780

2. D-Fructose 6-phosphate:D-glyceraldehyde-3-phosphate glycolaldehyde transferase (rxn00785_c0), EC 2.2.1.1
   D-fructose-6-phosphate + Glyceraldehyde3-phosphate ⇌ D-Xylulose5-phosphate + D-Erythrose4-phosphate  (cytosol)
   Genes: XCEL_RS07815

3. D-fructose-6-phosphate D-erythrose-4-phosphate-lyase (adding phosphate; acetyl-phosphate-forming) (rxn00548_c0), EC 4.1.2.22
   Phosphate + D-fructose-6-phosphate → H2O + Acetylphosphate + D-Erythrose4-phosphate  (cytosol)
   Genes: XCEL_RS03485

Genes: XCEL_RS15780, XCEL_RS03485, XCEL_RS07815